One subsystem of BOFsensitivity_Yl (jdtibochab/sensitivityAnalysis), a genome-scale metabolic model of Yarrowia lipolytica CLIB122: 6 reactions and 3 genes.

reaction | equation | compartment | EC | gene rule | PMID
4-hydroxy-L-threonine synthase | H2O + O-Phospho-4-hydroxy-L-threonine => Phosphate + 4-Hydroxy-L-threonine | cytosol | - | YALI0F23221g | -
pyridoxamine 5'-phosphate oxidase | H2O + O2 + Pyridoxamine 5'-phosphate => Ammonia + Hydrogen peroxide + Pyridoxal 5'-phosphate | cytosol | - | YALI0D14322g | -
pyridoxine 5'-phosphate oxidase | O2 + Pyridoxine 5'-phosphate <=> Hydrogen peroxide + Pyridoxal 5'-phosphate | cytosol | - | YALI0D14322g | -
pyridoxine oxidase | O2 + Pyridoxine => Hydrogen peroxide + Pyridoxal | cytosol | - | YALI0D14322g | -
pyridoxal oxidase | 2 H2O + Ammonia + 0.5 O2 + Pyridoxal => 2 Hydrogen peroxide + Pyridoxamine | cytosol | - | YALI0D14322g | -
pyridoxine kinase | ATP + Pyridoxine => H+ + ADP + Pyridoxine 5'-phosphate | cytosol | - | YALI0A08668g | -

Subsystem: Vitamin B6 metabolism